Purine metabolism in Noviherbaspirillum massiliense JC206
Subsystem of 1095769.4 (emmamglass/ProbioticsAndWomensHealth), a genome-scale metabolic model of Noviherbaspirillum massiliense JC206. It holds 83 reactions and 127 genes.
The model file names no subsystems; reactions are grouped by the subsystem or pathway that their identifiers have in BiGG, VMH, KEGG or MetaCyc, so a group may be only a fragment of its pathway.
Gene identifiers with a prefix, such as pmul:DR93_1255, appear to be sequence matches in KEGG and can belong to other species.

reaction | equation | compartment | EC | gene rule | PMID
Amp Phosphoribohydrolase | H2O + AMP ⇌ alpha-D-Ribose 5-phosphate + Adenine | cytosol | 3.2.2.4 | pmul:DR93_1255 or nok:FAY22_08440 | -
Adenine aminohydrolase | H2O + H+ + Adenine ⇌ HYXN + NH3 | cytosol | 3.5.4.2 | nok:FAY22_05555 or bcn:Bcen_0541 or acin:CBP34_04590 | -
Hypoxanthine:Nad+ Oxidoreductase | H2O + NAD + HYXN ⇌ NADH + H+ + XAN | cytosol | 1.17.1.4 | bce:BC3165 or nok:FAY22_17460 or nok:FAY22_17455 or masy:DPH57_14570 or care:LT85_4718 or nok:FAY22_17465 | -
Xmp:Pyrophosphate Phosphoribosyltransferase | XAN + PRPP → PPi + H+ + XMP | cytosol | 2.4.2.22, 2.4.2.8 | pkd:F8A10_03145 or nok:FAY22_19870 | -
IMP dehydrogenase | H2O + NAD + IMP ⇌ NADH + H+ + XMP | cytosol | 1.1.1.205 | tgg:A3K92_06745 or pyn:PNA2_0926 or tba:TERMP_02045 or mmq:MmarC5_1545 or mmil:sm9_1399 or nok:FAY22_06415 or mka:MK1600 or mpi:Mpet_2358 | -
Gmp Synthetase | ATP + NH3 + XMP → PPi + AMP + 3 H+ + GMP | cytosol | 6.3.4.1, 6.3.5.2 | nok:FAY22_06425 | -
Guanosine 3',5'-Cyclic Phosphate 5'-Nucleotidohydrolase, Nucleus | cGMP + H2O ⇌ GMP + H+ | cytosol | 3.1.4.17, 3.1.4.35 | hse:Hsero_0309 | -
Inosine-5'-Phosphate:Nadp+ Oxidoreductase (Aminating) | NADPH + 2 H+ + GMP → NADP + NH3 + IMP | cytosol | 1.6.6.8, 1.7.1.7 | har:HEAR2601 | -
ADENYLOSUCCINATE-SYNTHASE-RXN | GTP + L-Aspartate + IMP → Adenylosuccinate + Phosphate + GDP + 2 H+ | cytosol | 6.3.4.4 | cpra:CPter91_2493 | -
6-N-(1,2-dicarboxyethyl)AMP AMP-lyase | Adenylosuccinate ⇌ AMP + Fumarate | cytosol | 4.3.2.2 | nok:FAY22_00005 | -
6-N-(1,2-Dicarboxyethyl)Amp Amp-Lyase | SAICAR ⇌ Fumarate + AICAR | cytosol | 4.3.2.2 | nok:FAY22_00005 | -
10-Formyltetrahydrofolate:5'-phosphoribosyl-5-amino-4- | 10-Formyltetrahydrofolate + AICAR ⇌ FAICAR + Tetrahydrofolate | cytosol | 2.1.2.3 | nok:FAY22_21545 | -
Phosphoribosylglycinamide Formyltransferase | 10-Formyltetrahydrofolate + GAR ⇌ H+ + Tetrahydrofolate + N-Formyl-GAR | cytosol | 2.1.2.2 | hrb:Hrubri_0984 or nok:FAY22_06500 | -
Phosphoribosylformylglycinamidine Synthase | N-Formyl-GAR + H2O + ATP + L-Glutamine → 5'-Phosphoribosylformylglycinamidine + ADP + Phosphate + L-Glutamate + H+ | cytosol | 6.3.5.3 | hco:LOKO_01542 or nok:FAY22_07430 | -
Phosphoribosylformylglycinamidine Cyclo-Ligase | ATP + 5'-Phosphoribosylformylglycinamidine ⇌ ADP + Phosphate + H+ + AIR | cytosol | 6.3.3.1 | nok:FAY22_12980 | -
5-Amino-1-(5-Phospho-D-Ribosyl)Imidazole:Carbon-Dioxide Ligase (Adp-Forming) | AIR + ATP + H2CO3 → 5-phosphoribosyl-5-carboxyaminoimidazole + ADP + Phosphate + 2 H+ | cytosol | 6.3.4.18 | nok:FAY22_12820 | -
IMP 1,2-hydrolase (decyclizing) | FAICAR → H2O + IMP | cytosol | 2.1.2.3, 3.5.4.10 | nok:FAY22_21545 | -
5'-AMP nucleotidase | H2O + IMP ⇌ Inosine + Phosphate | cytosol | 3.1.3.5, 3.1.3.99 | mms:mma_0612 or nok:FAY22_09670 | -
Guanylate Kinase | ATP + H+ + GMP ⇌ ADP + GDP | cytosol | 2.7.4.8 | nok:FAY22_05465 | -
5'-AMP nucleotidase | H2O + GMP ⇌ Guanosine + Phosphate | cytosol | 3.1.3.5 | mms:mma_0612 or nok:FAY22_09670 | -
GMP synthase | H2O + ATP + L-Glutamine + XMP → PPi + AMP + L-Glutamate + 3 H+ + GMP | cytosol | 6.3.5.2 | nok:FAY22_06425 | -
Xanthosine 5'-Phosphate Phosphohydrolase | H2O + XMP → Xanthosine + Phosphate | cytosol | 3.1.3.5 | mms:mma_0612 or nok:FAY22_09670 | -
Xanthine Dehydrogenase | H2O + NAD + XAN ⇌ NADH + H+ + Urate | cytosol | 1.1.1.204, 1.17.1.4 | bce:BC3165 or nok:FAY22_17460 or nok:FAY22_17455 or masy:DPH57_14570 or care:LT85_4718 or nok:FAY22_17465 | -
Urate,Nadh:Oxygen Oxidoreductase (5-Hydroxyisourate Forming) | Urate + NADH + O2 + H+ → 5-Hydroxyisourate + H2O + NAD | cytosol | 1.14.13.113 | kgy:EHF36_08190 or fil:BN1229_v1_2489 | -
Hydroxyisourate Hydrolase | H2O + 5-Hydroxyisourate ⇌ H+ + 5-Hydroxy-2-oxo-4-ureido-2,5-dihydro-1H-imidazole-5-carboxylate | cytosol | 3.5.2.17 | rsy:RSUY_13200 | -
Allantoin Synthetase | 5-Hydroxy-2-oxo-4-ureido-2,5-dihydro-1H-imidazole-5-carboxylate + H+ → Allantoin + CO2 | cytosol | 4.1.1.- | rsm:CMR15_11244 | -
Xanthosine:Orthophosphate Ribosyltransferase | XAN + Ribose 1-phosphate → Phosphate + Xanthosine | cytosol | 2.4.2.-, 2.4.2.1 | nok:FAY22_11270 | -
Hypoxanthine Phosphoribosyltransferase | PRPP + HYXN → PPi + H+ + IMP | cytosol | 2.4.2.8 | nok:FAY22_19870 | -
Inosine:Phosphate Alpha-D-Ribosyltransferase | HYXN + Ribose 1-phosphate → Phosphate + Inosine | cytosol | 2.4.2.1, 2.4.2.15 | nok:FAY22_11270 | -
ADENPRIBOSYLTRAN-RXN | PRPP + Adenine → PPi + AMP + H+ | cytosol | 2.4.2.7, 2.4.2.8 | syf:Synpcc7942_2454 or nok:FAY22_19870 | -
Purine Nucleoside Phosphorylase | Phosphate + Adenosine ⇌ Adenine + Ribose 1-phosphate | cytosol | 2.4.2.1 | nok:FAY22_11270 | -
Purine Nucleoside Phosphorylase | Guanine + Ribose 1-phosphate → Phosphate + Guanosine | cytosol | 2.4.2.1, 2.4.2.15 | nok:FAY22_11270 | -
2'-Deoxyguanosine 5'-diphosphate:oxidized-thioredoxin | GDP + trdrd ⇌ dGDP + H2O + trdox | cytosol | 1.17.4.1 | nok:FAY22_13620 or nok:FAY22_13615 | -
dATP:pyruvate O2-phosphotransferase | Phosphoenolpyruvate + H+ + dGDP ⇌ Pyruvate + dGTP | cytosol | 2.7.1.40 | nok:FAY22_12840 | -
GTP:pyruvate 2-O-phosphotransferase | GDP + Phosphoenolpyruvate + H+ ⇌ Pyruvate + GTP | cytosol | 2.7.1.40 | nok:FAY22_12840 | -
dATP:pyruvate 2-O-phosphotransferase | Phosphoenolpyruvate + H+ + dADP ⇌ dATP + Pyruvate | cytosol | 2.7.1.40 | nok:FAY22_12840 | -
Dadp Phosphotransferase | ATP + dADP ⇌ ADP + dATP | cytosol | 2.7.4.6 | nok:FAY22_09625 | -
2'-Deoxyguanosine 5'-triphosphate diphosphohydrolase | dGTP + H2O → dGMP + PPi + 2 H+ | cytosol | 3.6.1.-, 3.6.1.19 | cst:CLOST_0588 or nok:FAY22_05490 or ntr:B0W44_04475 | -
ATP:deoxyguanosine 5'-phosphotransferase | ATP + Deoxyguanosine ⇌ ADP + H+ + dGMP | cytosol | 2.7.1.113 | nok:FAY22_13015 | -
Dgmp Phosphotransferase | ATP + H+ + dGMP ⇌ ADP + dGDP | cytosol | 2.7.4.12, 2.7.4.8 | nok:FAY22_05465 | -
Dgdp Phosphotransferase | ATP + dGDP ⇌ ADP + dGTP | cytosol | 2.7.4.6 | nok:FAY22_09625 | -
dGTP triphosphohydrolase | H2O + dGTP ⇌ Deoxyguanosine + H+ + Triphosphate | cytosol | 3.1.5.1 | nok:FAY22_20865 | -
2'-Deoxyguanosine 5'-monophosphate phosphohydrolase | H2O + dGMP → Phosphate + Deoxyguanosine | cytosol | 3.1.3.5 | mms:mma_0612 or nok:FAY22_09670 | -
2'-Deoxyadenosine 5'-diphosphate:oxidized-thioredoxin | ADP + trdrd ⇌ dADP + H2O + trdox | cytosol | 1.17.4.1 | nok:FAY22_13620 or nok:FAY22_13615 | -
Atp:Damp Phosphotransferase | dAMP + ATP + H+ ⇌ ADP + dADP | cytosol | 2.7.4.11, 2.7.4.3 | nok:FAY22_02770 | -
Adenylate Cyclase, Nucleus | ATP → PPi + H+ + cAMP | cytosol | 4.6.1.1 | oxy:HCG48_15465 or msl:Msil_1887 or rpon:G3256_03585 or nok:FAY22_09790 or buq:AC233_20065 or esj:SJ05684_b43430 or same:SAMCFNEI73_pA0217 or reh:H16_A0674 or fri:FraEuI1c_6737 or lep:Lepto7376_4199 or rhl:LPU83_pLPU83d0820 or lfs:HFV01_24045 or bof:FQV39_14950 or pht:BLM14_18440 or nok:FAY22_08460 or pht:BLM14_11895 or dfl:DFE_0669 or sulr:B649_05835 or niy:FQ775_12095 or rga:RGR602_CH00817 or oac:Oscil6304_5106 or scd:Spica_2565 or doa:AXF15_00100 or oni:Osc7112_5109 or arp:NIES39_E02730 or ter:Tery_3412 or aba:Acid345_2395 or eah:FA04_09885 or pcay:FRD00_04960 or dpr:Despr_0723 or synp:Syn7502_00628 | -
Adenosine 3',5'-Phosphate 5'-Nucleotidohydrolase, Nucleus | cAMP + H2O → AMP + H+ | cytosol | 3.1.4.17, 3.1.4.53 | ncv:NCAV_1099 or hse:Hsero_0309 or sami:SAMIE_1025460 | -
Guanylate Cyclase, Nucleus | GTP → PPi + H+ + cGMP | cytosol | 4.6.1.1, 4.6.1.2 | oxy:HCG48_15465 or msl:Msil_1887 or rpon:G3256_03585 or nok:FAY22_09790 or buq:AC233_20065 or esj:SJ05684_b43430 or same:SAMCFNEI73_pA0217 or reh:H16_A0674 or fri:FraEuI1c_6737 or lep:Lepto7376_4199 or rhl:LPU83_pLPU83d0820 or lfs:HFV01_24045 or bof:FQV39_14950 or pht:BLM14_18440 or nok:FAY22_08460 or pht:BLM14_11895 or dfl:DFE_0669 or sulr:B649_05835 or niy:FQ775_12095 or rga:RGR602_CH00817 or oac:Oscil6304_5106 or scd:Spica_2565 or doa:AXF15_00100 or oni:Osc7112_5109 or arp:NIES39_E02730 or ter:Tery_3412 or aba:Acid345_2395 or eah:FA04_09885 or pcay:FRD00_04960 or dpr:Despr_0723 or synp:Syn7502_00628 | -
XTP pyrophosphohydrolase | XTP + H2O → XMP + PPi + 2 H+ | cytosol | 3.6.1.-, 3.6.1.19, 3.6.1.66 | cst:CLOST_0588 or nok:FAY22_05490 or ntr:B0W44_04475 | -
GTP diphosphohydrolase (diphosphate-forming) | H2O + GTP → PPi + 2 H+ + GMP | cytosol | 3.6.1.19, 3.6.1.8 | cst:CLOST_0588 or nok:FAY22_05490 or ntr:B0W44_04475 | -
Sulfate Adenylyltransferase | APS + PPi → ATP + Sulfate | cytosol | 2.7.7.4 | bra:BRADO1063 or bsym:CIT39_26695 or rha:RHA1_ro01267 or nok:FAY22_11095 or nok:FAY22_11090 or sno:Snov_3279 or maqu:Maq22A_c18930 or rpt:Rpal_0824 or nmv:NITMOv2_0338 | -
Adenylylsulfate Kinase | ATP + APS ⇌ ADP + 3-phosphoadenylylsulfate + H+ | cytosol | 2.7.1.25 | bra:BRADO1063 or bsym:CIT39_26695 or rha:RHA1_ro01267 or sno:Snov_3279 or rpt:Rpal_0824 or nmv:NITMOv2_0338 | -
Carbamoyl-phosphate:oxamate carbamoyltransferase | Oxamate + Carbamoylphosphate ⇌ Oxalurate + Phosphate | cytosol | 2.1.3.5 | afa:UZ73_15815 | -
(S)-Ureidoglycolate:NADP+ oxidoreductase | Ureidoglycolate + NADP ⇌ NADPH + H+ + Oxalurate | cytosol | 1.1.1.154 | axn:AX27061_3547 | -
(S)-Ureidoglycolate:NAD+ oxidoreductase | NAD + Ureidoglycolate ⇌ Oxalurate + NADH + H+ | cytosol | 1.1.1.154, 1.1.1.350 | axn:AX27061_3547 | -
3.6.4.9-RXN | H2O + ATP → ADP + Phosphate + H+ | cytosol | 3.6.1.15, 3.6.1.3, 3.6.1.5 | har:HEAR1562 or cvi:CV_1265 or saci:Sinac_7086 or gps:C427_1952 or nok:FAY22_11955 or mtim:DIR46_02965 or masw:AM586_11890 or lagg:B0E33_29985 or shd:SUTH_00835 | -
5-carboxyamino-1-(5-phospho-D-ribosyl)imidazole carboxymutase | 5'-Phosphoribosyl-4-carboxy-5-aminoimidazole → 5-phosphoribosyl-5-carboxyaminoimidazole + H+ | cytosol | 5.4.99.18 | nok:FAY22_12825 | -
Diphosphate 5-Phospho-Alpha-D-Ribosyltransferase | PRPP + Guanine → PPi + H+ + GMP | cytosol | 2.4.2.22, 2.4.2.7, 2.4.2.8 | pkd:F8A10_03145 or syf:Synpcc7942_2454 or nok:FAY22_19870 | -
APS:ATP adenylyltransferase | ATP + APS → AppppA + Sulfate + H+ | cytosol | 2.7.7.53 | pfi:PFC_04760 or paeq:R50912_01205 or plap:EAO79_07060 | -
Bis(5'-Nucleosyl)-Tetraphosphatase (Symmetrical) | H2O + AppppA ⇌ 2 ADP | cytosol | 3.6.1.41 | nok:FAY22_13430 | -
P1,P4-Bis(5'-Adenosyl)-Tetraphosphate Adenylohydrolase | H2O + AppppA ⇌ ATP + AMP + H+ | cytosol | 3.6.1.17, 3.6.1.61 | mhd:Marky_0630 | -
ADP:ATP adenylyltransferase | ATP + ADP → Phosphate + H+ + AppppA | cytosol | 2.7.7.53 | pfi:PFC_04760 or paeq:R50912_01205 or plap:EAO79_07060 | -
1-(5'-Phosphoribosyl)-5-Amino-4-Imidazolecarboxamide:Pyrophosphate Phosphoribosyltransferase | 5-Amino-4-imidazolecarboxyamide + PRPP → AICAR + PPi + H+ | cytosol | 2.4.2.7 | syf:Synpcc7942_2454 | -
Gtp Diphosphokinase | ATP + GTP ⇌ AMP + 2 H+ + Guanosine 5'-triphosphate,3'-diphosphate | cytosol | 2.7.6.5 | nok:FAY22_05455 or nok:FAY22_09870 | -
Guanosine-5'-Triphosphate,3'-Diphosphate Pyrophosphatase | Guanosine 5'-triphosphate,3'-diphosphate + H2O → Guanosine 3',5'-bis(diphosphate) + Phosphate + H+ | cytosol | 3.6.1.11, 3.6.1.40 | tav:G4V39_10830 or tid:Thein_0147 | -
Guanosine-3',5'-bis(diphosphate) 3'-pyrophosphohydrolase | H2O + Guanosine 3',5'-bis(diphosphate) → PPi + GDP | cytosol | 3.1.7.2 | nok:FAY22_05455 | -
Glutamine Ribosylpyrophosphate 5-Phosphate Amidotransferase | H2O + L-Glutamine + PRPP → 5-Phosphoribosylamine + PPi + L-Glutamate + H+ | cytosol | 2.4.2.14 | afu:AF_0873 or nok:FAY22_10230 | -
Phosphoribosylglycinamide Synthetase | ATP + Glycine + 5-Phosphoribosylamine → ADP + Phosphate + H+ + GAR | cytosol | 6.3.4.13 | nok:FAY22_00855 | -
Guanine Deaminase | H2O + H+ + Guanine → NH3 + XAN | cytosol | 3.5.4.3 | upv:EJN92_07525 or bse:Bsel_0248 | -
Phosphoribosylaminoimidazole-Succinocarboxamide Synthetase | ATP + L-Aspartate + 5'-Phosphoribosyl-4-carboxy-5-aminoimidazole → SAICAR + ADP + Phosphate + 2 H+ | cytosol | 6.3.2.6 | nok:FAY22_12830 | -
Ureidoglycolase | Ureidoglycolate ⇌ Urea + Glyoxalate | cytosol | 4.3.2.3 | beba:BWI17_04320 or aaa:Acav_1666 | -
Adp-Ribose Pyrophosphatase | ADPribose + H2O → AMP + 2 H+ + ribose-5-phosphate | cytosol | 3.6.1.-, 3.6.1.13, 3.6.1.21 | thaa:CFI11_12650 or nok:FAY22_09925 | -
Adenylokinase | ATP + AMP + H+ ⇌ 2 ADP | cytosol | 2.7.4.3 | nok:FAY22_02770 | -
5'-Nucleotidase | H2O + AMP → Phosphate + Adenosine | cytosol | 3.1.3.5 | mms:mma_0612 or nok:FAY22_09670 | -
ADENOSINE-KINASE-RXN | ATP + Adenosine → ADP + AMP + H+ | cytosol | 2.7.1.20, 2.7.1.74 | nok:FAY22_13585 | -
2'-Deoxyadenosine 5'-monophosphate phosphohydrolase | H2O + dAMP → Deoxyadenosine + Phosphate | cytosol | 3.1.3.5 | mms:mma_0612 or nok:FAY22_09670 | -
ATP:IDP phosphotransferase | ATP + IDP ⇌ ADP + ITP | cytosol | 2.7.4.6 | nok:FAY22_09625 | -
Inosine 5'-triphosphate pyrophosphohydrolase | ITP + H2O → IMP + PPi + 2 H+ | cytosol | 3.6.1.-, 3.6.1.19, 3.6.1.8 | cst:CLOST_0588 or nok:FAY22_05490 or ntr:B0W44_04475 | -
ATP:ADP phosphatransferase | → | several | - | nok:FAY22_09625 | - Closed in the default model.
Gdp Phosphotransferase | ATP + GDP ⇌ ADP + GTP | cytosol | 2.7.4.6 | nok:FAY22_09625 | -
Atp:Didp Phosphotransferase | dIDP + ATP ⇌ dITP + ADP | cytosol | 2.7.4.6 | nok:FAY22_09625 | -
2'-Deoxyinosine-5'-triphosphate pyrophosphohydrolase | dITP + H2O → dIMP + PPi + 2 H+ | cytosol | 3.6.1.-, 3.6.1.19 | cst:CLOST_0588 or nok:FAY22_05490 or ntr:B0W44_04475 | -
Allantoinase | (S)-(+)-allantoin + H2O → Allantoate + H+ | cytosol | 3.5.2.5 | rpf:Rpic12D_1937 | -